One subsystem of Lactobacillus plantarum strain FlyG20.1.4 (Tjmoutinho/Lactobacillus), a genome-scale metabolic model of Lactiplantibacillus plantarum: 5 reactions and 5 genes.
The model file names no subsystems; reactions are grouped by the subsystem or pathway that their identifiers have in BiGG, VMH, KEGG or MetaCyc, so a group may be only a fragment of its pathway.

reaction | equation | compartment | EC | gene rule | PMID
L-cysteinylglycine dipeptidase | H2O + Cys-Gly <-> Glycine + L-Cysteine | cytosol | 3.4.11.1, 3.4.11.2, 3.4.11.23 | 1590_._608_._peg_._2043 or 1590_._608_._peg_._444 | -
gamma-L-Glutamyl-L-cysteine:glycine ligase (ADP-forming) | ATP + Glycine + gamma-Glutamylcysteine -> ADP + Phosphate + GSH + H+ | cytosol | 6.3.2.3 | 1590_._608_._peg_._2722 | -
Glutathione:hydrogen-peroxide oxidoreductase | H2O2 + 2 GSH -> 2 H2O + Oxidized glutathione | cytosol | 1.11.1.9 | 1590_._608_._peg_._2069 or 1590_._608_._peg_._2069 | -
Thiosulfate:thiol sulfurtransferase | 2 GSH + H2S2O3 <-> H+ + Sulfite + Oxidized glutathione + H2S | cytosol | 2.8.1.3 | 1590_._608_._peg_._1200 | -
L-Glutamate:L-cysteine gamma-ligase (ADP-forming) | ATP + L-Glutamate + L-Cysteine -> ADP + Phosphate + H+ + gamma-Glutamylcysteine | cytosol | 6.3.2.2 | 1590_._608_._peg_._2722 | -

Genes: 1590_._608_._peg_._2722, 1590_._608_._peg_._2043, 1590_._608_._peg_._444, 1590_._608_._peg_._2069, 1590_._608_._peg_._1200

Subsystem: Glutathione metabolism